One subsystem of AGORA2 Enterococcus faecalis CH570, a genome-scale metabolic model of Enterococcus faecalis CH570, version 2.01: 6 reactions and 7 genes.

1. Ferroxidase, EC 1.16.3.1
   4 Fe2+ + 4 proton + O2 => 4 Fe3+ + 2 Water  (cytosol)
   Genes: UM5_RS07360 or UM5_RS04030
   MetaNetX MNXR2250

2. GTP diphosphokinase, EC 2.7.6.5
   ATP + GTP => AMP + Guanosine 3-diphosphate 5-triphosphate + proton  (cytosol)
   Genes: UM5_RS13960 or UM5_RS16655
   MetaNetX MNXR69192

3. 5-Nucleotidase (dTMP), EC 3.1.3.35, 3.1.3.5, 3.1.3.89
   Water + NMN => hydrogenphosphate + N-Ribosylnicotinamide  (cytosol)
   Genes: UM5_RS04815
   MetaNetX MNXR15016

4. pyrimidine phosphatase, EC 3.1.3.-
   5-Amino-6-(5-phosphoribitylamino)uracil + Water => 4-(1-D-Ribitylamino)-5-aminouracil + hydrogenphosphate  (cytosol)
   Genes: 1158656.3.1058.peg
   MetaNetX MNXR4352

5. Riboflavin Kinase, EC 2.7.1.26
   ATP + Riboflavin => ADP + FMN + proton  (cytosol)
   Genes: 1158656.3.1302_17_19.peg
   KEGG R00549; MetaNetX MNXR103429

6. FMN Adenylyltransferase, EC 2.7.7.2
   ATP + FMN + proton => Flavin adenine dinucleotide oxidized + Diphosphate  (cytosol)
   Genes: 1158656.3.1302_17_19.peg
   Rhea 17240; KEGG R00161; MetaNetX MNXR95501

Genes: UM5_RS07360, UM5_RS04030, 1158656.3.1302_17_19.peg, UM5_RS13960, UM5_RS16655, UM5_RS04815, 1158656.3.1058.peg

Subsystem: Vitamin B2 metabolism